Pentose phosphate pathway in Saccharomyces cerevisiae S288C
Subsystem of Results_151006_Aerobic_0.25_iMM904_NADcorrected_1127_FTHFLm_g_m_n_c (tlawrence3/Tasmanian-Devil), a genome-scale metabolic model of Saccharomyces cerevisiae S288C. It holds 12 reactions and 17 genes.
The model file names no subsystems; reactions are grouped by the subsystem or pathway that their identifiers have in BiGG, VMH, KEGG or MetaCyc, so a group may be only a fragment of its pathway.

reaction | equation | compartment | EC | gene rule | PMID
R_G6PDH2 | D Glucose 6 phosphate => 6 phospho D glucono 1 5 lactone | cytosol | - | ZWF1 [YNL241C] | -
R_PGL: 6-phosphogluconolactonase | 6 phospho D glucono 1 5 lactone => 6 Phospho D gluconate | cytosol | 3.1.1.31 | SOL1 [YNR034W] or SOL3 [YHR163W] or SOL4 [YGR248W] or SOL2 [YCR073W-A] | -
R_GND: Phosphogluconate dehydrogenase | 6 Phospho D gluconate => CO2 + D Ribulose 5 phosphate | cytosol | 1.1.1.351, 1.1.1.44 | GND2 [YGR256W] or GND1 [YHR183W] | -
R_RPE: Ribulose 5-phosphate 3-epimerase | D Ribulose 5 phosphate <=> D Xylulose 5 phosphate | cytosol | 5.1.3.1 | RPE1 [YJL121C] | -
R_TKT1: Transketolase | alpha D Ribose 5 phosphate + D Xylulose 5 phosphate <=> Glyceraldehyde 3 phosphate + Sedoheptulose 7 phosphate | cytosol | 2.2.1.1 | TKL2 [YBR117C] or TKL1 [YPR074C] | -
R_TALA: Transaldolase | Glyceraldehyde 3 phosphate + Sedoheptulose 7 phosphate <=> D Erythrose 4 phosphate + D Fructose 6 phosphate | cytosol | 2.2.1.2 | TAL1 [YLR354C] or NQM1 [YGR043C] | -
R_FBA3: Sedoheptulose 1,7-bisphosphate D-glyceraldehyde-3-phosphate-lyase | Sedoheptulose 1 7 bisphosphate <=> Dihydroxyacetone_phosphate + D Erythrose 4 phosphate | cytosol | 4.1.2, 4.1.2.13 | FBA1 [YKL060C] | -
R_TKT2: Transketolase | D Erythrose 4 phosphate + D Xylulose 5 phosphate <=> D Fructose 6 phosphate + Glyceraldehyde 3 phosphate | cytosol | 2.2.1.1 | TKL1 [YPR074C] or TKL2 [YBR117C] | -
R_PFK_3: Phosphofructokinase (s7p) | Sedoheptulose 7 phosphate => Sedoheptulose 1 7 bisphosphate | cytosol | 2.7.1, 2.7.1.11 | PFK1 [YGR240C] and PFK2 [YMR205C] | -
R_RPI: Ribose-5-phosphate isomerase | alpha D Ribose 5 phosphate <=> D Ribulose 5 phosphate | cytosol | 5.3.1.6 | RKI1 [YOR095C] | -
R_G6PDH2er: Glucose 6 phosphate dehydrogenase  endoplasmic reticulum | D Glucose 6 phosphate => 6 phospho D glucono 1 5 lactone | endoplasmic reticulum | 1.1.1.363, 1.1.1.49 | - | -
R_G6PI: Glucose 6 phosphate isomerase | D Glucose 6 phosphate <=> beta D glucose 6 phosphate | cytosol | 5.1.3.15, 5.3.1.9 | PGI1 [YBR196C] | -

Genes: FBA1, ZWF1, PGI1, GND2, GND1, PFK1, PFK2, SOL1, SOL3, SOL4, SOL2, RPE1, RKI1, TAL1, NQM1, TKL2, TKL1